Fatty Acid Degradation in Moraxella catarrhalis
Subsystem of 480.217 (emmamglass/ProbioticsAndWomensHealth), a genome-scale metabolic model of Moraxella catarrhalis. It holds 11 reactions and 14 genes.
The model file names no subsystems; reactions are grouped by the subsystem or pathway that their identifiers have in BiGG, VMH, KEGG or MetaCyc, so a group may be only a fragment of its pathway.
The model names genes by KEGG entries, such as psyy:DLE54_07045. These are probably homologs, not this organism's own genes.

reaction | equation | compartment | EC | gene rule | PMID
rxn01802_c: Glutaryl-CoA:(acceptor) 2,3-oxidoreductase (decarboxylating) | FAD + Glutaryl-CoA + H+ ⇌ Crotonyl-CoA + FADH2 + CO2 | cytosol | 1.3.99.7 | psyy:DLE54_07045 | -
rxn34630_c: Probable Enoyl-Coa Hydratase/Isomerase | H2O + Crotonyl-CoA ⇌ (S)-3-Hydroxybutyryl-CoA | cytosol | 4.2.1.-, 4.2.1.17, 4.2.1.55 | dex:HWD60_13890 or cthm:CFE_1806 or anx:ACH33_09500 or mcat:MC25239_00129 or ncu:F0U83_08815 | -
rxn02345_c: (S)-3-Hydroxybutanoyl-CoA 3-epimerase | (S)-3-Hydroxybutyryl-CoA ⇌ (R)-3-Hydroxybutanoyl-CoA | cytosol | 5.1.2.3 | mcat:MC25239_00129 | -
rxn27455_c: Long-Chain-3-Hydroxyacyl-Coa Dehydrogenase | NAD + (S)-3-Hydroxybutyryl-CoA ⇌ NADH + H+ + Acetoacetyl-CoA | cytosol | 1.1.1.211, 1.1.1.35 | mcat:MC25239_00129 | -
rxn31210_c: Acetyl-Coa C-Acyltransferase, Putative / 3-Ketoacyl-Coa Thiolase, Putative | 2 Acetyl-CoA ⇌ CoA + Acetoacetyl-CoA | cytosol | 2.3.1.9 | mct:MCR_0459 or mbl:AAX09_09235 | -
rxn31412_c: Butanoyl-CoA:oxygen 2-oxidoreductase | Butyryl-CoA + FAD ⇌ Crotonyl-CoA + FADH2 | cytosol | 1.3.3.6, 1.3.8.1, 1.3.99.- | fnu:FN1424 or bme:BMEII0495 or rpb:RPB_4606 or rpc:RPC_0737 | -
rxn05871_c: primary_alcohol:NAD+ oxidoreductase | 1-Alcohol + NAD ⇌ RCHO + NADH + H+ | cytosol | 1.1.1.1, 1.1.1.71 | afa:UZ73_05560 or mct:MCR_0444 | -
rxn31441_c: Lauroyl-CoA:(acceptor) 2,3-oxidoreductase | FADH2 + (2E)-Dodecenoyl-CoA → Lauroyl-CoA + FAD | cytosol | 1.3.3.6, 1.3.99.-, 1.3.99.13 | bme:BMEII0495 or rpb:RPB_4606 or rpc:RPC_0737 | -
rxn31439_c: Octanoyl-CoA:oxygen 2-oxidoreductase | FADH2 + (2E)-Octenoyl-CoA → Octanoyl-CoA + FAD | cytosol | 1.3.3.6, 1.3.99.-, 1.3.99.13 | bme:BMEII0495 or rpb:RPB_4606 or rpc:RPC_0737 | -
rxn31451_c: Decanoyl-CoA:(acceptor) 2,3-oxidoreductase | FADH2 + (2E)-Decenoyl-CoA → Decanoyl-CoA + FAD | cytosol | 1.3.3.6, 1.3.99.-, 1.3.99.13 | bme:BMEII0495 or rpb:RPB_4606 or rpc:RPC_0737 | -
rxn03254_c: cis,cis-3,6-Dodecadienoyl-CoA delta3-cis-delta2-trans-isomerase | cis,cis-3,6-Dodecadienoyl-CoA ⇌ trans,cis-Lauro-2,6-dienoyl-CoA | cytosol | 5.3.3.8 | mcat:MC25239_00129 | -

Genes: psyy:DLE54_07045, dex:HWD60_13890, cthm:CFE_1806, anx:ACH33_09500, mcat:MC25239_00129, ncu:F0U83_08815, fnu:FN1424, bme:BMEII0495, rpb:RPB_4606, rpc:RPC_0737, afa:UZ73_05560, mct:MCR_0444, mct:MCR_0459, mbl:AAX09_09235